Escherichia coli serotype O9a O-antigen biosynthesis in Phocaeicola vulgatus ATCC 8482
Subsystem of Generated by homology with MetaCyc database (JunGeng/Microbiota-D3), a genome-scale metabolic model of Phocaeicola vulgatus ATCC 8482. It holds 3 reactions and 3 genes.

reaction | equation | compartment | EC | gene rule | PMID
undecaprenyl-phosphate N-acetylglucosaminyl 1-phosphate transferase;UDP-N-acetylglucosaminemdashundecaprenyl-phosphate N-acetylglucosaminephosphotransferase | di-trans,octa-cis-undecaprenyl phosphate + UDP-N-acetyl-alpha-D-glucosamine -> N-acetyl-alpha-D-glucosaminyldiphospho-ditrans,octacis-undecaprenol + UMP | system | 2.7.8.33 | BVU_RS08795 | -
mannosyl-N-acetyl-alpha-D-glucosaminyl-diphospho-ditrans,octacis-undecaprenol 3-alpha-mannosyltransferase | alpha-D-mannosyl-(1rarr3)-N-acetyl-alpha-D-glucosaminyl-diphospho-ditrans,octacis-undecaprenol + GDP-alpha-D-mannose -> alpha-D-mannosyl-(1rarr3)-alpha-D-mannosyl-(1rarr3)-N-acetyl-alpha-D-glucosaminyl-diphospho-ditrans,octacis-undecaprenol + GDP + H+ | system | 2.4.1.349 | BVU_RS08780 or BVU_RS19950 | -
mannosyl-N-acetyl-alpha-D-glucosaminyl-diphospho-ditrans,octacis-undecaprenol 3-alpha-mannosyltransferase | alpha-D-mannosyl-(1rarr3)-alpha-D-mannosyl-(1rarr3)-N-acetyl-alpha-D-glucosaminyl-diphospho-ditrans,octacis-undecaprenol + GDP-alpha-D-mannose -> alpha-D-mannosyl-(1rarr3)-alpha-D-mannosyl-(1rarr3)-alpha-D-mannosyl-(1rarr3)-N-acetyl-alpha-D-glucosaminyl-diphospho-ditrans,octacis-undecaprenol + GDP + H+ | system | 2.4.1.349 | BVU_RS08780 or BVU_RS19950 | -